De Novo Triacylglycerol Biosynthesis TG(16:1(9Z)/22:4(7Z,10Z,13Z,16Z)/20:4(5Z,8Z,11Z,14Z)) (SMP0021522, PW022397)

Organism: Homo sapiens
Category: Metabolite Pathway / Metabolic

Summary:
A triglyceride (TG, triacylglycerol, TAG, or triacylglyceride) is an ester derived from glycerol and three fatty acids. Triglycerides are the main constituents of body fat in humans and other animals, as well as vegetable fat. They are also present in the blood to enable the bidirectional transference of adipose fat and blood glucose from the liver, and are a major component of human skin oils. (Wikipedia) De novo biosynthesis of triglycerides is also known as the phosphatidic acid pathway, and it is mainly associated with the liver and adipose tissue. All membrane-localized enzymes are coloured dark green in the image. First, dihydroxyacetone phosphate (or glycerone phosphate) from glycolysis is used by the cytosolic enzyme glycerol-3-phosphate dehydrogenase [NAD(+)] to synthesize sn-glycerol 3-phosphate. Second, the mitochondrial outer membrane enzyme glycerol-3-phosphate acyltransferase esterifies an acyl-group to the sn-1 position of sn-glycerol 3-phosphate to form 1-acyl-sn-glycerol 3-phosphate (lysophosphatidic acid or LPA). The next three steps are localized to the endoplasmic reticulum membrane. The enzyme 1-acyl-sn-glycerol-3-phosphate acyltransferase converts LPA into phosphatidic acid (1,2-diacyl-sn-glycerol 3-phosphate) by esterifying an acyl-group to the sn-2 position of the glycerol backbone. Next, magnesium-dependent phosphatidate phosphatase catalyzes the conversion of phosphatidic acid into diacylglycerol. Last, the enzyme diacylglycerol O-acyltransferase synthesizes triacylglycerol from diacylglycerol and a fatty acyl-CoA.

Proteins:
Glycerol-3-phosphate acyltransferase 1, mitochondrial (GPAM, Q9HCL2); Glycerol-3-phosphate dehydrogenase [NAD(+)], cytoplasmic (GPD1, P21695); 1-acyl-sn-glycerol-3-phosphate acyltransferase alpha (AGPAT1, Q99943); Diacylglycerol O-acyltransferase 1 (DGAT1, O75907); Phosphatidate phosphatase LPIN1 (LPIN1, Q14693)

Metabolites:
Adrenoyl-CoA; Arachidonyl-CoA; Coenzyme A; DG(16:1(9Z)/22:4(7Z,10Z,13Z,16Z)/0:0); Dihydroxyacetone phosphate; Glycerol 3-phosphate; Hydrogen Ion; LPA(16:1(9Z)/0:0); NAD; NADH; PA(16:1(9Z)/22:4(7Z,10Z,13Z,16Z)); Palmitoleyl-CoA; Phosphate; TG(16:1(9Z)/22:4(7Z,10Z,13Z,16Z)/20:4(5Z,8Z,11Z,14Z)); Water

Reactions:
1. NADH + Dihydroxyacetone phosphate + Hydrogen Ion => NAD + Glycerol 3-phosphate; catalysed by Glycerol-3-phosphate dehydrogenase [NAD(+)], cytoplasmic (GPD1)
2. Palmitoleyl-CoA + Glycerol 3-phosphate => Coenzyme A + LPA(16:1(9Z)/0:0); catalysed by Glycerol-3-phosphate acyltransferase 1, mitochondrial (GPAM)
3. LPA(16:1(9Z)/0:0) + Adrenoyl-CoA => Coenzyme A + PA(16:1(9Z)/22:4(7Z,10Z,13Z,16Z)); catalysed by 1-acyl-sn-glycerol-3-phosphate acyltransferase alpha (AGPAT1)
4. PA(16:1(9Z)/22:4(7Z,10Z,13Z,16Z)) + Water => DG(16:1(9Z)/22:4(7Z,10Z,13Z,16Z)/0:0) + Phosphate; catalysed by Phosphatidate phosphatase LPIN1 (LPIN1)
5. Arachidonyl-CoA + DG(16:1(9Z)/22:4(7Z,10Z,13Z,16Z)/0:0) => Coenzyme A + TG(16:1(9Z)/22:4(7Z,10Z,13Z,16Z)/20:4(5Z,8Z,11Z,14Z)); catalysed by Diacylglycerol O-acyltransferase 1 (DGAT1)

Linked pathways:
Glycolysis via Dihydroxyacetone phosphate

References:
PMID 18238778, PMID 21873652, PMID 16214399, PMID 8944226, PMID 24549054, PMID 7772607, PMID 14702039, PMID 17974005